One subsystem of Gut microbiome atlas model msp_0312, a genome-scale metabolic model of Firmicutes bacterium CAG:110 (metagenomic species pangenome msp_0312): 8 reactions.
The model file names no subsystems; reactions are grouped by the subsystem or pathway that their identifiers have in BiGG, VMH, KEGG or MetaCyc, so a group may be only a fragment of its pathway.

1. Pyruvate:carbon-dioxide ligase (ADP-forming), EC 6.4.1.1
   ATP + Pyruvate + H2CO3 ⇌ ADP + Phosphate + Oxaloacetate + H+  (cytosol)

2. Citrate oxaloacetate-lyase ((pro-3S)-CH2COO- -> acetyl-CoA), EC 2.3.3.1, 2.3.3.3, 4.1.3.7
   H2O + Acetyl-CoA + Oxaloacetate → CoA + H+ + Citrate  (cytosol)

3. citrate hydro-lyase, EC 4.2.1.3, 4.2.1.4
   Citrate ⇌ H2O + cis-Aconitate  (cytosol)

4. isocitrate hydro-lyase, EC 4.2.1.3
   Isocitrate ⇌ H2O + cis-Aconitate  (cytosol)

5. Isocitrate:NAD+ oxidoreductase (decarboxylating), EC 1.1.1.41, 1.1.1.286
   NAD + Isocitrate → NADH + CO2 + 2-Oxoglutarate  (cytosol)

6. 2-oxoglutarate:ferredoxin oxidoreductase (decarboxylating), EC 1.2.7.3
   CoA + 2-Oxoglutarate + 2 Oxidizedferredoxin → CO2 + 2 H+ + Succinyl-CoA + 2 Reducedferredoxin  (cytosol)

7. (S)-Malate hydro-lyase, EC 4.2.1.2
   L-Malate ⇌ H2O + Fumarate  (cytosol)

8. Succinate:ubiquinone oxidoreductase, EC 1.3.5.1
   Succinate + Q ⇌ Fumarate + QH2  (cytosol)

Subsystem: Citrate cycle (TCA cycle)